L_lactis_310 (DriesClose/Validation-PaRMMoSaHN): L-phenylalanine biosynthesis III (cytosolic, plants)
Organism: an organism or community that the file does not name
5 reactions and 4 genes.

1. L-arogenate hydro-lyase (decarboxylating; L-phenylalanine-forming) (rxn00490_c0), EC 4.2.1.51
   H+ + Pretyrosine → H2O + CO2 + L-Phenylalanine  (cytosol)
   Genes: MAHDIM_09910

2. L-Phenylalanine:2-oxoglutarate aminotransferase (rxn00493_c0), EC 2.6.1.1, 2.6.1.57, 2.6.1.27
   2-Oxoglutarate + L-Phenylalanine ⇌ L-Glutamate + Phenylpyruvate  (cytosol)
   Genes: MAHDIM_00625 or MAHDIM_01400 or MAHDIM_10410

3. L-Tyrosine:2-oxoglutarate aminotransferase (rxn00527_c0), EC 2.6.1.1
   2-Oxoglutarate + L-Tyrosine ⇌ L-Glutamate + p-hydroxyphenylpyruvate  (cytosol)
   Genes: MAHDIM_00625 or MAHDIM_01400 or MAHDIM_10410

4. L-arogenate:2-oxoglutarate aminotransferase (rxn01270_c0), EC 2.6.1.78
   Oxaloacetate + Pretyrosine ⇌ L-Aspartate + Prephenate  (cytosol)
   Genes: MAHDIM_00625 or MAHDIM_10410

5. prephenate hydro-lyase (decarboxylating; phenylpyruvate-forming) (rxn01000_c0), EC 4.2.1.51
   H+ + Prephenate → H2O + CO2 + Phenylpyruvate  (cytosol)
   Genes: MAHDIM_09910

Genes: MAHDIM_09910, MAHDIM_00625, MAHDIM_01400, MAHDIM_10410